modelKMX_SOD (edkerk/pcSecYeastSpecies): Reactions with no subsystem (part 105 of 106)
Organism: an organism or community that the file does not name
17127 reactions and 738 genes.

17065. r_KLMA_60235_peptide_translation
   1091 ATP + 2182 H2O + 1091 GTP + 30 Val-tRNA(Val) + 36 Ile-tRNA(Ile) + 33 Leu-tRNA(Leu) + 7 Trp-tRNA(Trp) + 14 Met-tRNA(Met) + 5 Cys-tRNA(Cys) + 10 His-tRNA(His) + 17 Tyr-tRNA(Tyr) + 34 Ala-tRNA(Ala) + 21 Asn-tRNA(Asn) + 24 Gln-tRNA(Gln) + 74 Gly-tRNA(Gly) + 24 Lys-tRNA(Lys) + 19 Phe-tRNA(Phe) + 25 Pro-tRNA(Pro) + 29 Ser-tRNA(Ser) + 28 Thr-tRNA(Thr) + 34 Asp-tRNA(Asp) + 49 s_0428 + 32 s_0748 -> 2182 H+ + 1091 ADP + 2182 phosphate + 1091 GDP + 30 tRNA(Val), cytoplasmic + 36 tRNA(Ile), cytoplasmic + 33 tRNA(Leu), cytoplasmic + 7 tRNA(Trp), cytoplasmic + 14 tRNA(Met), cytoplasmic + 5 tRNA(Cys), cytoplasmic + 10 tRNA(His), cytoplasmic + 17 tRNA(Tyr), cytoplasmic + 34 tRNA(Ala), cytoplasmic + 21 tRNA(Asn), cytoplasmic + 24 tRNA(Gln), cytoplasmic + 74 tRNA(Gly), cytoplasmic + 24 tRNA(Lys), cytoplasmic + 19 tRNA(Phe), cytoplasmic + 25 tRNA(Pro), cytoplasmic + 29 tRNA(Ser), cytoplasmic + 28 tRNA(Thr), cytoplasmic + 34 tRNA(Asp), cytoplasmic + 49 s_1583 + 32 s_1591 + KLMA 60235 peptide  (cytoplasm)

17066. r_KLMA_60277_peptide_translation
   1965 ATP + 3930 H2O + 1965 GTP + 57 Val-tRNA(Val) + 44 Ile-tRNA(Ile) + 94 Leu-tRNA(Leu) + 4 Trp-tRNA(Trp) + 22 Met-tRNA(Met) + 3 Cys-tRNA(Cys) + 14 His-tRNA(His) + 22 Tyr-tRNA(Tyr) + 70 Ala-tRNA(Ala) + 47 Asn-tRNA(Asn) + 39 Gln-tRNA(Gln) + 54 Gly-tRNA(Gly) + 113 Lys-tRNA(Lys) + 41 Phe-tRNA(Phe) + 34 Pro-tRNA(Pro) + 78 Ser-tRNA(Ser) + 44 Thr-tRNA(Thr) + 64 Asp-tRNA(Asp) + 56 s_0428 + 82 s_0748 -> 3930 H+ + 1965 ADP + 3930 phosphate + 1965 GDP + 57 tRNA(Val), cytoplasmic + 44 tRNA(Ile), cytoplasmic + 94 tRNA(Leu), cytoplasmic + 4 tRNA(Trp), cytoplasmic + 22 tRNA(Met), cytoplasmic + 3 tRNA(Cys), cytoplasmic + 14 tRNA(His), cytoplasmic + 22 tRNA(Tyr), cytoplasmic + 70 tRNA(Ala), cytoplasmic + 47 tRNA(Asn), cytoplasmic + 39 tRNA(Gln), cytoplasmic + 54 tRNA(Gly), cytoplasmic + 113 tRNA(Lys), cytoplasmic + 41 tRNA(Phe), cytoplasmic + 34 tRNA(Pro), cytoplasmic + 78 tRNA(Ser), cytoplasmic + 44 tRNA(Thr), cytoplasmic + 64 tRNA(Asp), cytoplasmic + 56 s_1583 + 82 s_1591 + KLMA 60277 peptide  (cytoplasm)

17067. r_KLMA_60313_peptide_translation
   237 ATP + 474 H2O + 237 GTP + 11 Val-tRNA(Val) + 14 Ile-tRNA(Ile) + 6 Leu-tRNA(Leu) + Trp-tRNA(Trp) + 3 Met-tRNA(Met) + 4 His-tRNA(His) + 2 Tyr-tRNA(Tyr) + 7 Ala-tRNA(Ala) + 5 Asn-tRNA(Asn) + 6 Gln-tRNA(Gln) + 4 Gly-tRNA(Gly) + 15 Lys-tRNA(Lys) + Phe-tRNA(Phe) + 5 Pro-tRNA(Pro) + 5 Ser-tRNA(Ser) + 10 Thr-tRNA(Thr) + 3 Asp-tRNA(Asp) + 6 s_0428 + 10 s_0748 -> 474 H+ + 237 ADP + 474 phosphate + 237 GDP + 11 tRNA(Val), cytoplasmic + 14 tRNA(Ile), cytoplasmic + 6 tRNA(Leu), cytoplasmic + tRNA(Trp), cytoplasmic + 3 tRNA(Met), cytoplasmic + 4 tRNA(His), cytoplasmic + 2 tRNA(Tyr), cytoplasmic + 7 tRNA(Ala), cytoplasmic + 5 tRNA(Asn), cytoplasmic + 6 tRNA(Gln), cytoplasmic + 4 tRNA(Gly), cytoplasmic + 15 tRNA(Lys), cytoplasmic + tRNA(Phe), cytoplasmic + 5 tRNA(Pro), cytoplasmic + 5 tRNA(Ser), cytoplasmic + 10 tRNA(Thr), cytoplasmic + 3 tRNA(Asp), cytoplasmic + 6 s_1583 + 10 s_1591 + KLMA 60313 peptide  (cytoplasm)

17068. r_KLMA_60396_peptide_translation
   1367 ATP + 2734 H2O + 1367 GTP + 42 Val-tRNA(Val) + 31 Ile-tRNA(Ile) + 48 Leu-tRNA(Leu) + 3 Trp-tRNA(Trp) + 13 Met-tRNA(Met) + 5 Cys-tRNA(Cys) + 8 His-tRNA(His) + 11 Tyr-tRNA(Tyr) + 52 Ala-tRNA(Ala) + 27 Asn-tRNA(Asn) + 20 Gln-tRNA(Gln) + 36 Gly-tRNA(Gly) + 77 Lys-tRNA(Lys) + 27 Phe-tRNA(Phe) + 21 Pro-tRNA(Pro) + 50 Ser-tRNA(Ser) + 29 Thr-tRNA(Thr) + 41 Asp-tRNA(Asp) + 52 s_0428 + 90 s_0748 -> 2734 H+ + 1367 ADP + 2734 phosphate + 1367 GDP + 42 tRNA(Val), cytoplasmic + 31 tRNA(Ile), cytoplasmic + 48 tRNA(Leu), cytoplasmic + 3 tRNA(Trp), cytoplasmic + 13 tRNA(Met), cytoplasmic + 5 tRNA(Cys), cytoplasmic + 8 tRNA(His), cytoplasmic + 11 tRNA(Tyr), cytoplasmic + 52 tRNA(Ala), cytoplasmic + 27 tRNA(Asn), cytoplasmic + 20 tRNA(Gln), cytoplasmic + 36 tRNA(Gly), cytoplasmic + 77 tRNA(Lys), cytoplasmic + 27 tRNA(Phe), cytoplasmic + 21 tRNA(Pro), cytoplasmic + 50 tRNA(Ser), cytoplasmic + 29 tRNA(Thr), cytoplasmic + 41 tRNA(Asp), cytoplasmic + 52 s_1583 + 90 s_1591 + KLMA 60396 peptide  (cytoplasm)

17069. r_KLMA_60407_peptide_translation
   533 ATP + 1066 H2O + 533 GTP + 16 Val-tRNA(Val) + 19 Ile-tRNA(Ile) + 27 Leu-tRNA(Leu) + 3 Trp-tRNA(Trp) + 7 Met-tRNA(Met) + 5 His-tRNA(His) + 15 Tyr-tRNA(Tyr) + 20 Ala-tRNA(Ala) + 21 Asn-tRNA(Asn) + 8 Gln-tRNA(Gln) + 18 Gly-tRNA(Gly) + 17 Lys-tRNA(Lys) + 7 Phe-tRNA(Phe) + 10 Pro-tRNA(Pro) + 18 Ser-tRNA(Ser) + 12 Thr-tRNA(Thr) + 18 Asp-tRNA(Asp) + 10 s_0428 + 15 s_0748 -> 1066 H+ + 533 ADP + 1066 phosphate + 533 GDP + 16 tRNA(Val), cytoplasmic + 19 tRNA(Ile), cytoplasmic + 27 tRNA(Leu), cytoplasmic + 3 tRNA(Trp), cytoplasmic + 7 tRNA(Met), cytoplasmic + 5 tRNA(His), cytoplasmic + 15 tRNA(Tyr), cytoplasmic + 20 tRNA(Ala), cytoplasmic + 21 tRNA(Asn), cytoplasmic + 8 tRNA(Gln), cytoplasmic + 18 tRNA(Gly), cytoplasmic + 17 tRNA(Lys), cytoplasmic + 7 tRNA(Phe), cytoplasmic + 10 tRNA(Pro), cytoplasmic + 18 tRNA(Ser), cytoplasmic + 12 tRNA(Thr), cytoplasmic + 18 tRNA(Asp), cytoplasmic + 10 s_1583 + 15 s_1591 + KLMA 60407 peptide  (cytoplasm)

17070. r_KLMA_60411_peptide_translation
   533 ATP + 1066 H2O + 533 GTP + 14 Val-tRNA(Val) + 15 Ile-tRNA(Ile) + 38 Leu-tRNA(Leu) + 2 Trp-tRNA(Trp) + 6 Met-tRNA(Met) + 2 Cys-tRNA(Cys) + 3 His-tRNA(His) + 14 Tyr-tRNA(Tyr) + 16 Ala-tRNA(Ala) + 12 Asn-tRNA(Asn) + 9 Gln-tRNA(Gln) + 9 Gly-tRNA(Gly) + 24 Lys-tRNA(Lys) + 15 Phe-tRNA(Phe) + 7 Pro-tRNA(Pro) + 24 Ser-tRNA(Ser) + 11 Thr-tRNA(Thr) + 14 Asp-tRNA(Asp) + 4 s_0428 + 27 s_0748 -> 1066 H+ + 533 ADP + 1066 phosphate + 533 GDP + 14 tRNA(Val), cytoplasmic + 15 tRNA(Ile), cytoplasmic + 38 tRNA(Leu), cytoplasmic + 2 tRNA(Trp), cytoplasmic + 6 tRNA(Met), cytoplasmic + 2 tRNA(Cys), cytoplasmic + 3 tRNA(His), cytoplasmic + 14 tRNA(Tyr), cytoplasmic + 16 tRNA(Ala), cytoplasmic + 12 tRNA(Asn), cytoplasmic + 9 tRNA(Gln), cytoplasmic + 9 tRNA(Gly), cytoplasmic + 24 tRNA(Lys), cytoplasmic + 15 tRNA(Phe), cytoplasmic + 7 tRNA(Pro), cytoplasmic + 24 tRNA(Ser), cytoplasmic + 11 tRNA(Thr), cytoplasmic + 14 tRNA(Asp), cytoplasmic + 4 s_1583 + 27 s_1591 + KLMA 60411 peptide  (cytoplasm)

17071. r_KLMA_60430_peptide_translation
   1017 ATP + 2034 H2O + 1017 GTP + 32 Val-tRNA(Val) + 28 Ile-tRNA(Ile) + 68 Leu-tRNA(Leu) + 2 Trp-tRNA(Trp) + 12 Met-tRNA(Met) + 4 Cys-tRNA(Cys) + 16 His-tRNA(His) + 26 Tyr-tRNA(Tyr) + 23 Ala-tRNA(Ala) + 25 Asn-tRNA(Asn) + 23 Gln-tRNA(Gln) + 12 Gly-tRNA(Gly) + 39 Lys-tRNA(Lys) + 17 Phe-tRNA(Phe) + 15 Pro-tRNA(Pro) + 45 Ser-tRNA(Ser) + 28 Thr-tRNA(Thr) + 41 Asp-tRNA(Asp) + 21 s_0428 + 31 s_0748 -> 2034 H+ + 1017 ADP + 2034 phosphate + 1017 GDP + 32 tRNA(Val), cytoplasmic + 28 tRNA(Ile), cytoplasmic + 68 tRNA(Leu), cytoplasmic + 2 tRNA(Trp), cytoplasmic + 12 tRNA(Met), cytoplasmic + 4 tRNA(Cys), cytoplasmic + 16 tRNA(His), cytoplasmic + 26 tRNA(Tyr), cytoplasmic + 23 tRNA(Ala), cytoplasmic + 25 tRNA(Asn), cytoplasmic + 23 tRNA(Gln), cytoplasmic + 12 tRNA(Gly), cytoplasmic + 39 tRNA(Lys), cytoplasmic + 17 tRNA(Phe), cytoplasmic + 15 tRNA(Pro), cytoplasmic + 45 tRNA(Ser), cytoplasmic + 28 tRNA(Thr), cytoplasmic + 41 tRNA(Asp), cytoplasmic + 21 s_1583 + 31 s_1591 + KLMA 60430 peptide  (cytoplasm)

17072. r_KLMA_60438_peptide_translation
   457 ATP + 914 H2O + 457 GTP + 21 Val-tRNA(Val) + 20 Ile-tRNA(Ile) + 14 Leu-tRNA(Leu) + Trp-tRNA(Trp) + 5 Met-tRNA(Met) + Cys-tRNA(Cys) + 3 His-tRNA(His) + 4 Tyr-tRNA(Tyr) + 25 Ala-tRNA(Ala) + 13 Asn-tRNA(Asn) + 11 Gln-tRNA(Gln) + 10 Gly-tRNA(Gly) + 16 Lys-tRNA(Lys) + 6 Phe-tRNA(Phe) + 8 Pro-tRNA(Pro) + 10 Ser-tRNA(Ser) + 13 Thr-tRNA(Thr) + 10 Asp-tRNA(Asp) + 16 s_0428 + 21 s_0748 -> 914 H+ + 457 ADP + 914 phosphate + 457 GDP + 21 tRNA(Val), cytoplasmic + 20 tRNA(Ile), cytoplasmic + 14 tRNA(Leu), cytoplasmic + tRNA(Trp), cytoplasmic + 5 tRNA(Met), cytoplasmic + tRNA(Cys), cytoplasmic + 3 tRNA(His), cytoplasmic + 4 tRNA(Tyr), cytoplasmic + 25 tRNA(Ala), cytoplasmic + 13 tRNA(Asn), cytoplasmic + 11 tRNA(Gln), cytoplasmic + 10 tRNA(Gly), cytoplasmic + 16 tRNA(Lys), cytoplasmic + 6 tRNA(Phe), cytoplasmic + 8 tRNA(Pro), cytoplasmic + 10 tRNA(Ser), cytoplasmic + 13 tRNA(Thr), cytoplasmic + 10 tRNA(Asp), cytoplasmic + 16 s_1583 + 21 s_1591 + KLMA 60438 peptide  (cytoplasm)

17073. r_KLMA_60491_peptide_translation
   211 ATP + 422 H2O + 211 GTP + 6 Val-tRNA(Val) + 3 Ile-tRNA(Ile) + 9 Leu-tRNA(Leu) + Trp-tRNA(Trp) + 3 Met-tRNA(Met) + His-tRNA(His) + Tyr-tRNA(Tyr) + 27 Ala-tRNA(Ala) + 2 Asn-tRNA(Asn) + 9 Gly-tRNA(Gly) + 5 Lys-tRNA(Lys) + 4 Phe-tRNA(Phe) + 2 Pro-tRNA(Pro) + 8 Ser-tRNA(Ser) + 3 Thr-tRNA(Thr) + 10 Asp-tRNA(Asp) + 11 s_0748 -> 422 H+ + 211 ADP + 422 phosphate + 211 GDP + 6 tRNA(Val), cytoplasmic + 3 tRNA(Ile), cytoplasmic + 9 tRNA(Leu), cytoplasmic + tRNA(Trp), cytoplasmic + 3 tRNA(Met), cytoplasmic + tRNA(His), cytoplasmic + tRNA(Tyr), cytoplasmic + 27 tRNA(Ala), cytoplasmic + 2 tRNA(Asn), cytoplasmic + 9 tRNA(Gly), cytoplasmic + 5 tRNA(Lys), cytoplasmic + 4 tRNA(Phe), cytoplasmic + 2 tRNA(Pro), cytoplasmic + 8 tRNA(Ser), cytoplasmic + 3 tRNA(Thr), cytoplasmic + 10 tRNA(Asp), cytoplasmic + 11 s_1591 + KLMA 60491 peptide  (cytoplasm)

17074. r_KLMA_60504_peptide_translation
   243 ATP + 486 H2O + 243 GTP + 7 Val-tRNA(Val) + 6 Ile-tRNA(Ile) + 13 Leu-tRNA(Leu) + 2 Met-tRNA(Met) + 4 Tyr-tRNA(Tyr) + 12 Ala-tRNA(Ala) + 4 Asn-tRNA(Asn) + 11 Gln-tRNA(Gln) + 2 Gly-tRNA(Gly) + 21 Lys-tRNA(Lys) + 2 Phe-tRNA(Phe) + 4 Pro-tRNA(Pro) + 5 Ser-tRNA(Ser) + 6 Thr-tRNA(Thr) + Asp-tRNA(Asp) + 12 s_0428 + 9 s_0748 -> 486 H+ + 243 ADP + 486 phosphate + 243 GDP + 7 tRNA(Val), cytoplasmic + 6 tRNA(Ile), cytoplasmic + 13 tRNA(Leu), cytoplasmic + 2 tRNA(Met), cytoplasmic + 4 tRNA(Tyr), cytoplasmic + 12 tRNA(Ala), cytoplasmic + 4 tRNA(Asn), cytoplasmic + 11 tRNA(Gln), cytoplasmic + 2 tRNA(Gly), cytoplasmic + 21 tRNA(Lys), cytoplasmic + 2 tRNA(Phe), cytoplasmic + 4 tRNA(Pro), cytoplasmic + 5 tRNA(Ser), cytoplasmic + 6 tRNA(Thr), cytoplasmic + tRNA(Asp), cytoplasmic + 12 s_1583 + 9 s_1591 + KLMA 60504 peptide  (cytoplasm)

17075. r_KLMA_60532_peptide_translation
   401 ATP + 802 H2O + 401 GTP + 21 Val-tRNA(Val) + 5 Ile-tRNA(Ile) + 19 Leu-tRNA(Leu) + Trp-tRNA(Trp) + 3 Met-tRNA(Met) + 5 His-tRNA(His) + 10 Tyr-tRNA(Tyr) + 22 Ala-tRNA(Ala) + 5 Asn-tRNA(Asn) + 2 Gln-tRNA(Gln) + 14 Gly-tRNA(Gly) + 28 Lys-tRNA(Lys) + 8 Phe-tRNA(Phe) + 8 Pro-tRNA(Pro) + 12 Ser-tRNA(Ser) + 6 Thr-tRNA(Thr) + 4 Asp-tRNA(Asp) + 16 s_0428 + 11 s_0748 -> 802 H+ + 401 ADP + 802 phosphate + 401 GDP + 21 tRNA(Val), cytoplasmic + 5 tRNA(Ile), cytoplasmic + 19 tRNA(Leu), cytoplasmic + tRNA(Trp), cytoplasmic + 3 tRNA(Met), cytoplasmic + 5 tRNA(His), cytoplasmic + 10 tRNA(Tyr), cytoplasmic + 22 tRNA(Ala), cytoplasmic + 5 tRNA(Asn), cytoplasmic + 2 tRNA(Gln), cytoplasmic + 14 tRNA(Gly), cytoplasmic + 28 tRNA(Lys), cytoplasmic + 8 tRNA(Phe), cytoplasmic + 8 tRNA(Pro), cytoplasmic + 12 tRNA(Ser), cytoplasmic + 6 tRNA(Thr), cytoplasmic + 4 tRNA(Asp), cytoplasmic + 16 s_1583 + 11 s_1591 + KLMA 60532 peptide  (cytoplasm)

17076. r_KLMA_60540_peptide_translation
   385 ATP + 770 H2O + 385 GTP + 27 Val-tRNA(Val) + 18 Ile-tRNA(Ile) + 10 Leu-tRNA(Leu) + 2 Met-tRNA(Met) + Cys-tRNA(Cys) + 4 His-tRNA(His) + 6 Tyr-tRNA(Tyr) + 6 Ala-tRNA(Ala) + 12 Asn-tRNA(Asn) + 8 Gln-tRNA(Gln) + 12 Gly-tRNA(Gly) + 20 Lys-tRNA(Lys) + 6 Phe-tRNA(Phe) + 4 Pro-tRNA(Pro) + 9 Ser-tRNA(Ser) + 13 Thr-tRNA(Thr) + 10 Asp-tRNA(Asp) + 12 s_0428 + 12 s_0748 -> 770 H+ + 385 ADP + 770 phosphate + 385 GDP + 27 tRNA(Val), cytoplasmic + 18 tRNA(Ile), cytoplasmic + 10 tRNA(Leu), cytoplasmic + 2 tRNA(Met), cytoplasmic + tRNA(Cys), cytoplasmic + 4 tRNA(His), cytoplasmic + 6 tRNA(Tyr), cytoplasmic + 6 tRNA(Ala), cytoplasmic + 12 tRNA(Asn), cytoplasmic + 8 tRNA(Gln), cytoplasmic + 12 tRNA(Gly), cytoplasmic + 20 tRNA(Lys), cytoplasmic + 6 tRNA(Phe), cytoplasmic + 4 tRNA(Pro), cytoplasmic + 9 tRNA(Ser), cytoplasmic + 13 tRNA(Thr), cytoplasmic + 10 tRNA(Asp), cytoplasmic + 12 s_1583 + 12 s_1591 + KLMA 60540 peptide  (cytoplasm)

17077. r_KLMA_70037_peptide_translation
   443 ATP + 886 H2O + 443 GTP + 12 Val-tRNA(Val) + 13 Ile-tRNA(Ile) + 15 Leu-tRNA(Leu) + 2 Trp-tRNA(Trp) + 6 Met-tRNA(Met) + 3 Cys-tRNA(Cys) + 5 His-tRNA(His) + 9 Tyr-tRNA(Tyr) + 19 Ala-tRNA(Ala) + 9 Asn-tRNA(Asn) + 7 Gln-tRNA(Gln) + 13 Gly-tRNA(Gly) + 24 Lys-tRNA(Lys) + 10 Phe-tRNA(Phe) + 10 Pro-tRNA(Pro) + 11 Ser-tRNA(Ser) + 8 Thr-tRNA(Thr) + 10 Asp-tRNA(Asp) + 22 s_0428 + 13 s_0748 -> 886 H+ + 443 ADP + 886 phosphate + 443 GDP + 12 tRNA(Val), cytoplasmic + 13 tRNA(Ile), cytoplasmic + 15 tRNA(Leu), cytoplasmic + 2 tRNA(Trp), cytoplasmic + 6 tRNA(Met), cytoplasmic + 3 tRNA(Cys), cytoplasmic + 5 tRNA(His), cytoplasmic + 9 tRNA(Tyr), cytoplasmic + 19 tRNA(Ala), cytoplasmic + 9 tRNA(Asn), cytoplasmic + 7 tRNA(Gln), cytoplasmic + 13 tRNA(Gly), cytoplasmic + 24 tRNA(Lys), cytoplasmic + 10 tRNA(Phe), cytoplasmic + 10 tRNA(Pro), cytoplasmic + 11 tRNA(Ser), cytoplasmic + 8 tRNA(Thr), cytoplasmic + 10 tRNA(Asp), cytoplasmic + 22 s_1583 + 13 s_1591 + KLMA 70037 peptide  (cytoplasm)

17078. r_KLMA_70039_peptide_translation
   337 ATP + 674 H2O + 337 GTP + 14 Val-tRNA(Val) + 5 Ile-tRNA(Ile) + 16 Leu-tRNA(Leu) + 3 Met-tRNA(Met) + 2 Cys-tRNA(Cys) + 5 His-tRNA(His) + 9 Tyr-tRNA(Tyr) + 12 Ala-tRNA(Ala) + 6 Asn-tRNA(Asn) + 13 Gln-tRNA(Gln) + 7 Gly-tRNA(Gly) + 18 Lys-tRNA(Lys) + 2 Phe-tRNA(Phe) + 5 Pro-tRNA(Pro) + 8 Ser-tRNA(Ser) + 12 Thr-tRNA(Thr) + 8 Asp-tRNA(Asp) + 8 s_0428 + 15 s_0748 -> 674 H+ + 337 ADP + 674 phosphate + 337 GDP + 14 tRNA(Val), cytoplasmic + 5 tRNA(Ile), cytoplasmic + 16 tRNA(Leu), cytoplasmic + 3 tRNA(Met), cytoplasmic + 2 tRNA(Cys), cytoplasmic + 5 tRNA(His), cytoplasmic + 9 tRNA(Tyr), cytoplasmic + 12 tRNA(Ala), cytoplasmic + 6 tRNA(Asn), cytoplasmic + 13 tRNA(Gln), cytoplasmic + 7 tRNA(Gly), cytoplasmic + 18 tRNA(Lys), cytoplasmic + 2 tRNA(Phe), cytoplasmic + 5 tRNA(Pro), cytoplasmic + 8 tRNA(Ser), cytoplasmic + 12 tRNA(Thr), cytoplasmic + 8 tRNA(Asp), cytoplasmic + 8 s_1583 + 15 s_1591 + KLMA 70039 peptide  (cytoplasm)

17079. r_KLMA_70047_peptide_translation
   291 ATP + 582 H2O + 291 GTP + 5 Val-tRNA(Val) + 6 Ile-tRNA(Ile) + 12 Leu-tRNA(Leu) + 3 Met-tRNA(Met) + 3 His-tRNA(His) + 4 Tyr-tRNA(Tyr) + 8 Ala-tRNA(Ala) + 4 Asn-tRNA(Asn) + 9 Gln-tRNA(Gln) + 5 Gly-tRNA(Gly) + 35 Lys-tRNA(Lys) + 2 Phe-tRNA(Phe) + 4 Pro-tRNA(Pro) + 2 Ser-tRNA(Ser) + 6 Thr-tRNA(Thr) + 6 Asp-tRNA(Asp) + 13 s_0428 + 18 s_0748 -> 582 H+ + 291 ADP + 582 phosphate + 291 GDP + 5 tRNA(Val), cytoplasmic + 6 tRNA(Ile), cytoplasmic + 12 tRNA(Leu), cytoplasmic + 3 tRNA(Met), cytoplasmic + 3 tRNA(His), cytoplasmic + 4 tRNA(Tyr), cytoplasmic + 8 tRNA(Ala), cytoplasmic + 4 tRNA(Asn), cytoplasmic + 9 tRNA(Gln), cytoplasmic + 5 tRNA(Gly), cytoplasmic + 35 tRNA(Lys), cytoplasmic + 2 tRNA(Phe), cytoplasmic + 4 tRNA(Pro), cytoplasmic + 2 tRNA(Ser), cytoplasmic + 6 tRNA(Thr), cytoplasmic + 6 tRNA(Asp), cytoplasmic + 13 s_1583 + 18 s_1591 + KLMA 70047 peptide  (cytoplasm)

17080. r_KLMA_70068_peptide_translation
   151 ATP + 302 H2O + 151 GTP + 2 Val-tRNA(Val) + 7 Ile-tRNA(Ile) + 4 Leu-tRNA(Leu) + Trp-tRNA(Trp) + 4 Met-tRNA(Met) + Cys-tRNA(Cys) + 3 His-tRNA(His) + 4 Tyr-tRNA(Tyr) + 2 Ala-tRNA(Ala) + 4 Asn-tRNA(Asn) + 2 Gln-tRNA(Gln) + 7 Gly-tRNA(Gly) + 6 Lys-tRNA(Lys) + 5 Phe-tRNA(Phe) + Pro-tRNA(Pro) + 8 Ser-tRNA(Ser) + 3 Asp-tRNA(Asp) + 9 s_0428 + 2 s_0748 -> 302 H+ + 151 ADP + 302 phosphate + 151 GDP + 2 tRNA(Val), cytoplasmic + 7 tRNA(Ile), cytoplasmic + 4 tRNA(Leu), cytoplasmic + tRNA(Trp), cytoplasmic + 4 tRNA(Met), cytoplasmic + tRNA(Cys), cytoplasmic + 3 tRNA(His), cytoplasmic + 4 tRNA(Tyr), cytoplasmic + 2 tRNA(Ala), cytoplasmic + 4 tRNA(Asn), cytoplasmic + 2 tRNA(Gln), cytoplasmic + 7 tRNA(Gly), cytoplasmic + 6 tRNA(Lys), cytoplasmic + 5 tRNA(Phe), cytoplasmic + tRNA(Pro), cytoplasmic + 8 tRNA(Ser), cytoplasmic + 3 tRNA(Asp), cytoplasmic + 9 s_1583 + 2 s_1591 + KLMA 70068 peptide  (cytoplasm)

17081. r_KLMA_70070_peptide_translation
   811 ATP + 1622 H2O + 811 GTP + 16 Val-tRNA(Val) + 20 Ile-tRNA(Ile) + 37 Leu-tRNA(Leu) + Trp-tRNA(Trp) + 12 Met-tRNA(Met) + 8 Cys-tRNA(Cys) + 15 His-tRNA(His) + 15 Tyr-tRNA(Tyr) + 21 Ala-tRNA(Ala) + 21 Asn-tRNA(Asn) + 18 Gln-tRNA(Gln) + 13 Gly-tRNA(Gly) + 25 Lys-tRNA(Lys) + 13 Phe-tRNA(Phe) + 13 Pro-tRNA(Pro) + 47 Ser-tRNA(Ser) + 17 Thr-tRNA(Thr) + 31 Asp-tRNA(Asp) + 31 s_0428 + 31 s_0748 -> 1622 H+ + 811 ADP + 1622 phosphate + 811 GDP + 16 tRNA(Val), cytoplasmic + 20 tRNA(Ile), cytoplasmic + 37 tRNA(Leu), cytoplasmic + tRNA(Trp), cytoplasmic + 12 tRNA(Met), cytoplasmic + 8 tRNA(Cys), cytoplasmic + 15 tRNA(His), cytoplasmic + 15 tRNA(Tyr), cytoplasmic + 21 tRNA(Ala), cytoplasmic + 21 tRNA(Asn), cytoplasmic + 18 tRNA(Gln), cytoplasmic + 13 tRNA(Gly), cytoplasmic + 25 tRNA(Lys), cytoplasmic + 13 tRNA(Phe), cytoplasmic + 13 tRNA(Pro), cytoplasmic + 47 tRNA(Ser), cytoplasmic + 17 tRNA(Thr), cytoplasmic + 31 tRNA(Asp), cytoplasmic + 31 s_1583 + 31 s_1591 + KLMA 70070 peptide  (cytoplasm)

17082. r_KLMA_70092_peptide_translation
   483 ATP + 966 H2O + 483 GTP + 14 Val-tRNA(Val) + 15 Ile-tRNA(Ile) + 16 Leu-tRNA(Leu) + Trp-tRNA(Trp) + 4 Met-tRNA(Met) + 2 Cys-tRNA(Cys) + 7 His-tRNA(His) + 14 Tyr-tRNA(Tyr) + 19 Ala-tRNA(Ala) + 15 Asn-tRNA(Asn) + 7 Gln-tRNA(Gln) + 19 Gly-tRNA(Gly) + 17 Lys-tRNA(Lys) + 12 Phe-tRNA(Phe) + 7 Pro-tRNA(Pro) + 16 Ser-tRNA(Ser) + 11 Thr-tRNA(Thr) + 17 Asp-tRNA(Asp) + 12 s_0428 + 16 s_0748 -> 966 H+ + 483 ADP + 966 phosphate + 483 GDP + 14 tRNA(Val), cytoplasmic + 15 tRNA(Ile), cytoplasmic + 16 tRNA(Leu), cytoplasmic + tRNA(Trp), cytoplasmic + 4 tRNA(Met), cytoplasmic + 2 tRNA(Cys), cytoplasmic + 7 tRNA(His), cytoplasmic + 14 tRNA(Tyr), cytoplasmic + 19 tRNA(Ala), cytoplasmic + 15 tRNA(Asn), cytoplasmic + 7 tRNA(Gln), cytoplasmic + 19 tRNA(Gly), cytoplasmic + 17 tRNA(Lys), cytoplasmic + 12 tRNA(Phe), cytoplasmic + 7 tRNA(Pro), cytoplasmic + 16 tRNA(Ser), cytoplasmic + 11 tRNA(Thr), cytoplasmic + 17 tRNA(Asp), cytoplasmic + 12 s_1583 + 16 s_1591 + KLMA 70092 peptide  (cytoplasm)

17083. r_KLMA_70149_peptide_translation
   263 ATP + 526 H2O + 263 GTP + 11 Val-tRNA(Val) + 8 Ile-tRNA(Ile) + 8 Leu-tRNA(Leu) + Trp-tRNA(Trp) + 4 Met-tRNA(Met) + 7 His-tRNA(His) + 2 Tyr-tRNA(Tyr) + 11 Ala-tRNA(Ala) + 8 Asn-tRNA(Asn) + Gln-tRNA(Gln) + 7 Gly-tRNA(Gly) + 19 Lys-tRNA(Lys) + 4 Phe-tRNA(Phe) + 4 Pro-tRNA(Pro) + 10 Ser-tRNA(Ser) + 6 Thr-tRNA(Thr) + 4 Asp-tRNA(Asp) + 11 s_0428 + 5 s_0748 -> 526 H+ + 263 ADP + 526 phosphate + 263 GDP + 11 tRNA(Val), cytoplasmic + 8 tRNA(Ile), cytoplasmic + 8 tRNA(Leu), cytoplasmic + tRNA(Trp), cytoplasmic + 4 tRNA(Met), cytoplasmic + 7 tRNA(His), cytoplasmic + 2 tRNA(Tyr), cytoplasmic + 11 tRNA(Ala), cytoplasmic + 8 tRNA(Asn), cytoplasmic + tRNA(Gln), cytoplasmic + 7 tRNA(Gly), cytoplasmic + 19 tRNA(Lys), cytoplasmic + 4 tRNA(Phe), cytoplasmic + 4 tRNA(Pro), cytoplasmic + 10 tRNA(Ser), cytoplasmic + 6 tRNA(Thr), cytoplasmic + 4 tRNA(Asp), cytoplasmic + 11 s_1583 + 5 s_1591 + KLMA 70149 peptide  (cytoplasm)

17084. r_KLMA_70155_peptide_translation
   277 ATP + 554 H2O + 277 GTP + 13 Val-tRNA(Val) + 6 Ile-tRNA(Ile) + 9 Leu-tRNA(Leu) + 2 Trp-tRNA(Trp) + 8 Met-tRNA(Met) + 2 Cys-tRNA(Cys) + 3 Tyr-tRNA(Tyr) + 15 Ala-tRNA(Ala) + 8 Asn-tRNA(Asn) + 2 Gln-tRNA(Gln) + 17 Gly-tRNA(Gly) + 12 Lys-tRNA(Lys) + 2 Phe-tRNA(Phe) + 7 Pro-tRNA(Pro) + 10 Ser-tRNA(Ser) + 4 Thr-tRNA(Thr) + 5 Asp-tRNA(Asp) + 9 s_0428 + 4 s_0748 -> 554 H+ + 277 ADP + 554 phosphate + 277 GDP + 13 tRNA(Val), cytoplasmic + 6 tRNA(Ile), cytoplasmic + 9 tRNA(Leu), cytoplasmic + 2 tRNA(Trp), cytoplasmic + 8 tRNA(Met), cytoplasmic + 2 tRNA(Cys), cytoplasmic + 3 tRNA(Tyr), cytoplasmic + 15 tRNA(Ala), cytoplasmic + 8 tRNA(Asn), cytoplasmic + 2 tRNA(Gln), cytoplasmic + 17 tRNA(Gly), cytoplasmic + 12 tRNA(Lys), cytoplasmic + 2 tRNA(Phe), cytoplasmic + 7 tRNA(Pro), cytoplasmic + 10 tRNA(Ser), cytoplasmic + 4 tRNA(Thr), cytoplasmic + 5 tRNA(Asp), cytoplasmic + 9 s_1583 + 4 s_1591 + KLMA 70155 peptide  (cytoplasm)

17085. r_KLMA_70190_peptide_translation
   253 ATP + 506 H2O + 253 GTP + 13 Val-tRNA(Val) + 5 Ile-tRNA(Ile) + 5 Leu-tRNA(Leu) + 2 Met-tRNA(Met) + Cys-tRNA(Cys) + His-tRNA(His) + 3 Tyr-tRNA(Tyr) + 13 Ala-tRNA(Ala) + 4 Asn-tRNA(Asn) + 6 Gln-tRNA(Gln) + 7 Gly-tRNA(Gly) + 22 Lys-tRNA(Lys) + 2 Phe-tRNA(Phe) + 5 Pro-tRNA(Pro) + 8 Ser-tRNA(Ser) + 8 Thr-tRNA(Thr) + 3 Asp-tRNA(Asp) + 13 s_0428 + 5 s_0748 -> 506 H+ + 253 ADP + 506 phosphate + 253 GDP + 13 tRNA(Val), cytoplasmic + 5 tRNA(Ile), cytoplasmic + 5 tRNA(Leu), cytoplasmic + 2 tRNA(Met), cytoplasmic + tRNA(Cys), cytoplasmic + tRNA(His), cytoplasmic + 3 tRNA(Tyr), cytoplasmic + 13 tRNA(Ala), cytoplasmic + 4 tRNA(Asn), cytoplasmic + 6 tRNA(Gln), cytoplasmic + 7 tRNA(Gly), cytoplasmic + 22 tRNA(Lys), cytoplasmic + 2 tRNA(Phe), cytoplasmic + 5 tRNA(Pro), cytoplasmic + 8 tRNA(Ser), cytoplasmic + 8 tRNA(Thr), cytoplasmic + 3 tRNA(Asp), cytoplasmic + 13 s_1583 + 5 s_1591 + KLMA 70190 peptide  (cytoplasm)

17086. r_KLMA_70197_peptide_translation
   1033 ATP + 2066 H2O + 1033 GTP + 36 Val-tRNA(Val) + 24 Ile-tRNA(Ile) + 46 Leu-tRNA(Leu) + 16 Trp-tRNA(Trp) + 11 Met-tRNA(Met) + 13 Cys-tRNA(Cys) + 17 His-tRNA(His) + 11 Tyr-tRNA(Tyr) + 29 Ala-tRNA(Ala) + 21 Asn-tRNA(Asn) + 14 Gln-tRNA(Gln) + 37 Gly-tRNA(Gly) + 41 Lys-tRNA(Lys) + 12 Phe-tRNA(Phe) + 22 Pro-tRNA(Pro) + 46 Ser-tRNA(Ser) + 38 Thr-tRNA(Thr) + 34 Asp-tRNA(Asp) + 25 s_0428 + 23 s_0748 -> 2066 H+ + 1033 ADP + 2066 phosphate + 1033 GDP + 36 tRNA(Val), cytoplasmic + 24 tRNA(Ile), cytoplasmic + 46 tRNA(Leu), cytoplasmic + 16 tRNA(Trp), cytoplasmic + 11 tRNA(Met), cytoplasmic + 13 tRNA(Cys), cytoplasmic + 17 tRNA(His), cytoplasmic + 11 tRNA(Tyr), cytoplasmic + 29 tRNA(Ala), cytoplasmic + 21 tRNA(Asn), cytoplasmic + 14 tRNA(Gln), cytoplasmic + 37 tRNA(Gly), cytoplasmic + 41 tRNA(Lys), cytoplasmic + 12 tRNA(Phe), cytoplasmic + 22 tRNA(Pro), cytoplasmic + 46 tRNA(Ser), cytoplasmic + 38 tRNA(Thr), cytoplasmic + 34 tRNA(Asp), cytoplasmic + 25 s_1583 + 23 s_1591 + KLMA 70197 peptide  (cytoplasm)

17087. r_KLMA_70234_peptide_translation
   885 ATP + 1770 H2O + 885 GTP + 29 Val-tRNA(Val) + 39 Ile-tRNA(Ile) + 59 Leu-tRNA(Leu) + 5 Trp-tRNA(Trp) + 8 Met-tRNA(Met) + Cys-tRNA(Cys) + 10 His-tRNA(His) + 19 Tyr-tRNA(Tyr) + 23 Ala-tRNA(Ala) + 21 Asn-tRNA(Asn) + 20 Gln-tRNA(Gln) + 10 Gly-tRNA(Gly) + 47 Lys-tRNA(Lys) + 9 Phe-tRNA(Phe) + 8 Pro-tRNA(Pro) + 30 Ser-tRNA(Ser) + 18 Thr-tRNA(Thr) + 28 Asp-tRNA(Asp) + 16 s_0428 + 42 s_0748 -> 1770 H+ + 885 ADP + 1770 phosphate + 885 GDP + 29 tRNA(Val), cytoplasmic + 39 tRNA(Ile), cytoplasmic + 59 tRNA(Leu), cytoplasmic + 5 tRNA(Trp), cytoplasmic + 8 tRNA(Met), cytoplasmic + tRNA(Cys), cytoplasmic + 10 tRNA(His), cytoplasmic + 19 tRNA(Tyr), cytoplasmic + 23 tRNA(Ala), cytoplasmic + 21 tRNA(Asn), cytoplasmic + 20 tRNA(Gln), cytoplasmic + 10 tRNA(Gly), cytoplasmic + 47 tRNA(Lys), cytoplasmic + 9 tRNA(Phe), cytoplasmic + 8 tRNA(Pro), cytoplasmic + 30 tRNA(Ser), cytoplasmic + 18 tRNA(Thr), cytoplasmic + 28 tRNA(Asp), cytoplasmic + 16 s_1583 + 42 s_1591 + KLMA 70234 peptide  (cytoplasm)

17088. r_KLMA_70235_peptide_translation
   1659 ATP + 3318 H2O + 1659 GTP + 35 Val-tRNA(Val) + 49 Ile-tRNA(Ile) + 79 Leu-tRNA(Leu) + 4 Trp-tRNA(Trp) + 15 Met-tRNA(Met) + 4 Cys-tRNA(Cys) + 14 His-tRNA(His) + 20 Tyr-tRNA(Tyr) + 47 Ala-tRNA(Ala) + 38 Asn-tRNA(Asn) + 41 Gln-tRNA(Gln) + 35 Gly-tRNA(Gly) + 99 Lys-tRNA(Lys) + 36 Phe-tRNA(Phe) + 31 Pro-tRNA(Pro) + 58 Ser-tRNA(Ser) + 33 Thr-tRNA(Thr) + 57 Asp-tRNA(Asp) + 44 s_0428 + 90 s_0748 -> 3318 H+ + 1659 ADP + 3318 phosphate + 1659 GDP + 35 tRNA(Val), cytoplasmic + 49 tRNA(Ile), cytoplasmic + 79 tRNA(Leu), cytoplasmic + 4 tRNA(Trp), cytoplasmic + 15 tRNA(Met), cytoplasmic + 4 tRNA(Cys), cytoplasmic + 14 tRNA(His), cytoplasmic + 20 tRNA(Tyr), cytoplasmic + 47 tRNA(Ala), cytoplasmic + 38 tRNA(Asn), cytoplasmic + 41 tRNA(Gln), cytoplasmic + 35 tRNA(Gly), cytoplasmic + 99 tRNA(Lys), cytoplasmic + 36 tRNA(Phe), cytoplasmic + 31 tRNA(Pro), cytoplasmic + 58 tRNA(Ser), cytoplasmic + 33 tRNA(Thr), cytoplasmic + 57 tRNA(Asp), cytoplasmic + 44 s_1583 + 90 s_1591 + KLMA 70235 peptide  (cytoplasm)

17089. r_KLMA_70238_peptide_translation
   1221 ATP + 2442 H2O + 1221 GTP + 27 Val-tRNA(Val) + 22 Ile-tRNA(Ile) + 43 Leu-tRNA(Leu) + 3 Trp-tRNA(Trp) + 12 Met-tRNA(Met) + 2 Cys-tRNA(Cys) + 5 His-tRNA(His) + 19 Tyr-tRNA(Tyr) + 37 Ala-tRNA(Ala) + 30 Asn-tRNA(Asn) + 24 Gln-tRNA(Gln) + 27 Gly-tRNA(Gly) + 72 Lys-tRNA(Lys) + 16 Phe-tRNA(Phe) + 10 Pro-tRNA(Pro) + 43 Ser-tRNA(Ser) + 22 Thr-tRNA(Thr) + 64 Asp-tRNA(Asp) + 29 s_0428 + 103 s_0748 -> 2442 H+ + 1221 ADP + 2442 phosphate + 1221 GDP + 27 tRNA(Val), cytoplasmic + 22 tRNA(Ile), cytoplasmic + 43 tRNA(Leu), cytoplasmic + 3 tRNA(Trp), cytoplasmic + 12 tRNA(Met), cytoplasmic + 2 tRNA(Cys), cytoplasmic + 5 tRNA(His), cytoplasmic + 19 tRNA(Tyr), cytoplasmic + 37 tRNA(Ala), cytoplasmic + 30 tRNA(Asn), cytoplasmic + 24 tRNA(Gln), cytoplasmic + 27 tRNA(Gly), cytoplasmic + 72 tRNA(Lys), cytoplasmic + 16 tRNA(Phe), cytoplasmic + 10 tRNA(Pro), cytoplasmic + 43 tRNA(Ser), cytoplasmic + 22 tRNA(Thr), cytoplasmic + 64 tRNA(Asp), cytoplasmic + 29 s_1583 + 103 s_1591 + KLMA 70238 peptide  (cytoplasm)

17090. r_KLMA_70282_peptide_translation
   1047 ATP + 2094 H2O + 1047 GTP + 23 Val-tRNA(Val) + 29 Ile-tRNA(Ile) + 72 Leu-tRNA(Leu) + 9 Trp-tRNA(Trp) + 13 Met-tRNA(Met) + 6 Cys-tRNA(Cys) + 14 His-tRNA(His) + 26 Tyr-tRNA(Tyr) + 21 Ala-tRNA(Ala) + 35 Asn-tRNA(Asn) + 21 Gln-tRNA(Gln) + 10 Gly-tRNA(Gly) + 39 Lys-tRNA(Lys) + 33 Phe-tRNA(Phe) + 24 Pro-tRNA(Pro) + 50 Ser-tRNA(Ser) + 22 Thr-tRNA(Thr) + 22 Asp-tRNA(Asp) + 15 s_0428 + 39 s_0748 -> 2094 H+ + 1047 ADP + 2094 phosphate + 1047 GDP + 23 tRNA(Val), cytoplasmic + 29 tRNA(Ile), cytoplasmic + 72 tRNA(Leu), cytoplasmic + 9 tRNA(Trp), cytoplasmic + 13 tRNA(Met), cytoplasmic + 6 tRNA(Cys), cytoplasmic + 14 tRNA(His), cytoplasmic + 26 tRNA(Tyr), cytoplasmic + 21 tRNA(Ala), cytoplasmic + 35 tRNA(Asn), cytoplasmic + 21 tRNA(Gln), cytoplasmic + 10 tRNA(Gly), cytoplasmic + 39 tRNA(Lys), cytoplasmic + 33 tRNA(Phe), cytoplasmic + 24 tRNA(Pro), cytoplasmic + 50 tRNA(Ser), cytoplasmic + 22 tRNA(Thr), cytoplasmic + 22 tRNA(Asp), cytoplasmic + 15 s_1583 + 39 s_1591 + KLMA 70282 peptide  (cytoplasm)

17091. r_KLMA_70284_peptide_translation
   503 ATP + 1006 H2O + 503 GTP + 18 Val-tRNA(Val) + 11 Ile-tRNA(Ile) + 17 Leu-tRNA(Leu) + 3 Met-tRNA(Met) + 2 His-tRNA(His) + Tyr-tRNA(Tyr) + 20 Ala-tRNA(Ala) + 9 Asn-tRNA(Asn) + 7 Gln-tRNA(Gln) + 6 Gly-tRNA(Gly) + 39 Lys-tRNA(Lys) + 5 Phe-tRNA(Phe) + 3 Pro-tRNA(Pro) + 33 Ser-tRNA(Ser) + 8 Thr-tRNA(Thr) + 25 Asp-tRNA(Asp) + 12 s_0428 + 32 s_0748 -> 1006 H+ + 503 ADP + 1006 phosphate + 503 GDP + 18 tRNA(Val), cytoplasmic + 11 tRNA(Ile), cytoplasmic + 17 tRNA(Leu), cytoplasmic + 3 tRNA(Met), cytoplasmic + 2 tRNA(His), cytoplasmic + tRNA(Tyr), cytoplasmic + 20 tRNA(Ala), cytoplasmic + 9 tRNA(Asn), cytoplasmic + 7 tRNA(Gln), cytoplasmic + 6 tRNA(Gly), cytoplasmic + 39 tRNA(Lys), cytoplasmic + 5 tRNA(Phe), cytoplasmic + 3 tRNA(Pro), cytoplasmic + 33 tRNA(Ser), cytoplasmic + 8 tRNA(Thr), cytoplasmic + 25 tRNA(Asp), cytoplasmic + 12 s_1583 + 32 s_1591 + KLMA 70284 peptide  (cytoplasm)

17092. r_KLMA_70290_peptide_translation
   1199 ATP + 2398 H2O + 1199 GTP + 36 Val-tRNA(Val) + 42 Ile-tRNA(Ile) + 39 Leu-tRNA(Leu) + 9 Trp-tRNA(Trp) + 6 Met-tRNA(Met) + 7 Cys-tRNA(Cys) + 6 His-tRNA(His) + 18 Tyr-tRNA(Tyr) + 41 Ala-tRNA(Ala) + 31 Asn-tRNA(Asn) + 21 Gln-tRNA(Gln) + 39 Gly-tRNA(Gly) + 52 Lys-tRNA(Lys) + 20 Phe-tRNA(Phe) + 19 Pro-tRNA(Pro) + 48 Ser-tRNA(Ser) + 31 Thr-tRNA(Thr) + 43 Asp-tRNA(Asp) + 35 s_0428 + 56 s_0748 -> 2398 H+ + 1199 ADP + 2398 phosphate + 1199 GDP + 36 tRNA(Val), cytoplasmic + 42 tRNA(Ile), cytoplasmic + 39 tRNA(Leu), cytoplasmic + 9 tRNA(Trp), cytoplasmic + 6 tRNA(Met), cytoplasmic + 7 tRNA(Cys), cytoplasmic + 6 tRNA(His), cytoplasmic + 18 tRNA(Tyr), cytoplasmic + 41 tRNA(Ala), cytoplasmic + 31 tRNA(Asn), cytoplasmic + 21 tRNA(Gln), cytoplasmic + 39 tRNA(Gly), cytoplasmic + 52 tRNA(Lys), cytoplasmic + 20 tRNA(Phe), cytoplasmic + 19 tRNA(Pro), cytoplasmic + 48 tRNA(Ser), cytoplasmic + 31 tRNA(Thr), cytoplasmic + 43 tRNA(Asp), cytoplasmic + 35 s_1583 + 56 s_1591 + KLMA 70290 peptide  (cytoplasm)

17093. r_KLMA_70297_peptide_translation
   293 ATP + 586 H2O + 293 GTP + 13 Val-tRNA(Val) + 6 Ile-tRNA(Ile) + 12 Leu-tRNA(Leu) + 2 Trp-tRNA(Trp) + 2 Met-tRNA(Met) + 2 Cys-tRNA(Cys) + 2 His-tRNA(His) + Tyr-tRNA(Tyr) + 9 Ala-tRNA(Ala) + 8 Asn-tRNA(Asn) + 2 Gln-tRNA(Gln) + 16 Gly-tRNA(Gly) + 22 Lys-tRNA(Lys) + 6 Phe-tRNA(Phe) + 6 Pro-tRNA(Pro) + 10 Ser-tRNA(Ser) + 4 Thr-tRNA(Thr) + 4 Asp-tRNA(Asp) + 12 s_0428 + 7 s_0748 -> 586 H+ + 293 ADP + 586 phosphate + 293 GDP + 13 tRNA(Val), cytoplasmic + 6 tRNA(Ile), cytoplasmic + 12 tRNA(Leu), cytoplasmic + 2 tRNA(Trp), cytoplasmic + 2 tRNA(Met), cytoplasmic + 2 tRNA(Cys), cytoplasmic + 2 tRNA(His), cytoplasmic + tRNA(Tyr), cytoplasmic + 9 tRNA(Ala), cytoplasmic + 8 tRNA(Asn), cytoplasmic + 2 tRNA(Gln), cytoplasmic + 16 tRNA(Gly), cytoplasmic + 22 tRNA(Lys), cytoplasmic + 6 tRNA(Phe), cytoplasmic + 6 tRNA(Pro), cytoplasmic + 10 tRNA(Ser), cytoplasmic + 4 tRNA(Thr), cytoplasmic + 4 tRNA(Asp), cytoplasmic + 12 s_1583 + 7 s_1591 + KLMA 70297 peptide  (cytoplasm)

17094. r_KLMA_70315_peptide_translation
   393 ATP + 786 H2O + 393 GTP + 16 Val-tRNA(Val) + 11 Ile-tRNA(Ile) + 24 Leu-tRNA(Leu) + 5 Met-tRNA(Met) + Cys-tRNA(Cys) + 3 His-tRNA(His) + 11 Tyr-tRNA(Tyr) + 13 Ala-tRNA(Ala) + 3 Asn-tRNA(Asn) + 9 Gln-tRNA(Gln) + 12 Gly-tRNA(Gly) + 15 Lys-tRNA(Lys) + 8 Phe-tRNA(Phe) + 6 Pro-tRNA(Pro) + 12 Ser-tRNA(Ser) + 10 Thr-tRNA(Thr) + 15 Asp-tRNA(Asp) + 11 s_0428 + 11 s_0748 -> 786 H+ + 393 ADP + 786 phosphate + 393 GDP + 16 tRNA(Val), cytoplasmic + 11 tRNA(Ile), cytoplasmic + 24 tRNA(Leu), cytoplasmic + 5 tRNA(Met), cytoplasmic + tRNA(Cys), cytoplasmic + 3 tRNA(His), cytoplasmic + 11 tRNA(Tyr), cytoplasmic + 13 tRNA(Ala), cytoplasmic + 3 tRNA(Asn), cytoplasmic + 9 tRNA(Gln), cytoplasmic + 12 tRNA(Gly), cytoplasmic + 15 tRNA(Lys), cytoplasmic + 8 tRNA(Phe), cytoplasmic + 6 tRNA(Pro), cytoplasmic + 12 tRNA(Ser), cytoplasmic + 10 tRNA(Thr), cytoplasmic + 15 tRNA(Asp), cytoplasmic + 11 s_1583 + 11 s_1591 + KLMA 70315 peptide  (cytoplasm)

17095. r_KLMA_70322_peptide_translation
   511 ATP + 1022 H2O + 511 GTP + 23 Val-tRNA(Val) + 16 Ile-tRNA(Ile) + 20 Leu-tRNA(Leu) + Trp-tRNA(Trp) + 2 Met-tRNA(Met) + 5 Cys-tRNA(Cys) + 3 His-tRNA(His) + 9 Tyr-tRNA(Tyr) + 15 Ala-tRNA(Ala) + 8 Asn-tRNA(Asn) + 16 Gln-tRNA(Gln) + 15 Gly-tRNA(Gly) + 19 Lys-tRNA(Lys) + 6 Phe-tRNA(Phe) + 11 Pro-tRNA(Pro) + 19 Ser-tRNA(Ser) + 15 Thr-tRNA(Thr) + 15 Asp-tRNA(Asp) + 16 s_0428 + 21 s_0748 -> 1022 H+ + 511 ADP + 1022 phosphate + 511 GDP + 23 tRNA(Val), cytoplasmic + 16 tRNA(Ile), cytoplasmic + 20 tRNA(Leu), cytoplasmic + tRNA(Trp), cytoplasmic + 2 tRNA(Met), cytoplasmic + 5 tRNA(Cys), cytoplasmic + 3 tRNA(His), cytoplasmic + 9 tRNA(Tyr), cytoplasmic + 15 tRNA(Ala), cytoplasmic + 8 tRNA(Asn), cytoplasmic + 16 tRNA(Gln), cytoplasmic + 15 tRNA(Gly), cytoplasmic + 19 tRNA(Lys), cytoplasmic + 6 tRNA(Phe), cytoplasmic + 11 tRNA(Pro), cytoplasmic + 19 tRNA(Ser), cytoplasmic + 15 tRNA(Thr), cytoplasmic + 15 tRNA(Asp), cytoplasmic + 16 s_1583 + 21 s_1591 + KLMA 70322 peptide  (cytoplasm)

17096. r_KLMA_70358_peptide_translation
   389 ATP + 778 H2O + 389 GTP + 11 Val-tRNA(Val) + 9 Ile-tRNA(Ile) + 15 Leu-tRNA(Leu) + 2 Trp-tRNA(Trp) + 5 Met-tRNA(Met) + 6 His-tRNA(His) + 4 Tyr-tRNA(Tyr) + 27 Ala-tRNA(Ala) + 7 Asn-tRNA(Asn) + 6 Gln-tRNA(Gln) + 9 Gly-tRNA(Gly) + 24 Lys-tRNA(Lys) + Phe-tRNA(Phe) + 4 Pro-tRNA(Pro) + 9 Ser-tRNA(Ser) + 6 Thr-tRNA(Thr) + 6 Asp-tRNA(Asp) + 30 s_0428 + 13 s_0748 -> 778 H+ + 389 ADP + 778 phosphate + 389 GDP + 11 tRNA(Val), cytoplasmic + 9 tRNA(Ile), cytoplasmic + 15 tRNA(Leu), cytoplasmic + 2 tRNA(Trp), cytoplasmic + 5 tRNA(Met), cytoplasmic + 6 tRNA(His), cytoplasmic + 4 tRNA(Tyr), cytoplasmic + 27 tRNA(Ala), cytoplasmic + 7 tRNA(Asn), cytoplasmic + 6 tRNA(Gln), cytoplasmic + 9 tRNA(Gly), cytoplasmic + 24 tRNA(Lys), cytoplasmic + tRNA(Phe), cytoplasmic + 4 tRNA(Pro), cytoplasmic + 9 tRNA(Ser), cytoplasmic + 6 tRNA(Thr), cytoplasmic + 6 tRNA(Asp), cytoplasmic + 30 s_1583 + 13 s_1591 + KLMA 70358 peptide  (cytoplasm)

17097. r_KLMA_70362_peptide_translation
   2025 ATP + 4050 H2O + 2025 GTP + 46 Val-tRNA(Val) + 43 Ile-tRNA(Ile) + 107 Leu-tRNA(Leu) + 5 Trp-tRNA(Trp) + 14 Met-tRNA(Met) + 2 Cys-tRNA(Cys) + 16 His-tRNA(His) + 30 Tyr-tRNA(Tyr) + 61 Ala-tRNA(Ala) + 52 Asn-tRNA(Asn) + 39 Gln-tRNA(Gln) + 39 Gly-tRNA(Gly) + 109 Lys-tRNA(Lys) + 44 Phe-tRNA(Phe) + 33 Pro-tRNA(Pro) + 80 Ser-tRNA(Ser) + 43 Thr-tRNA(Thr) + 100 Asp-tRNA(Asp) + 28 s_0428 + 121 s_0748 -> 4050 H+ + 2025 ADP + 4050 phosphate + 2025 GDP + 46 tRNA(Val), cytoplasmic + 43 tRNA(Ile), cytoplasmic + 107 tRNA(Leu), cytoplasmic + 5 tRNA(Trp), cytoplasmic + 14 tRNA(Met), cytoplasmic + 2 tRNA(Cys), cytoplasmic + 16 tRNA(His), cytoplasmic + 30 tRNA(Tyr), cytoplasmic + 61 tRNA(Ala), cytoplasmic + 52 tRNA(Asn), cytoplasmic + 39 tRNA(Gln), cytoplasmic + 39 tRNA(Gly), cytoplasmic + 109 tRNA(Lys), cytoplasmic + 44 tRNA(Phe), cytoplasmic + 33 tRNA(Pro), cytoplasmic + 80 tRNA(Ser), cytoplasmic + 43 tRNA(Thr), cytoplasmic + 100 tRNA(Asp), cytoplasmic + 28 s_1583 + 121 s_1591 + KLMA 70362 peptide  (cytoplasm)

17098. r_KLMA_70365_peptide_translation
   299 ATP + 598 H2O + 299 GTP + 5 Val-tRNA(Val) + 12 Ile-tRNA(Ile) + 13 Leu-tRNA(Leu) + 3 Trp-tRNA(Trp) + 3 Met-tRNA(Met) + 3 Cys-tRNA(Cys) + 4 His-tRNA(His) + 7 Tyr-tRNA(Tyr) + 10 Ala-tRNA(Ala) + 6 Asn-tRNA(Asn) + 2 Gln-tRNA(Gln) + 7 Gly-tRNA(Gly) + 12 Lys-tRNA(Lys) + 5 Phe-tRNA(Phe) + 15 Pro-tRNA(Pro) + 13 Ser-tRNA(Ser) + 10 Thr-tRNA(Thr) + 12 Asp-tRNA(Asp) + 3 s_0428 + 4 s_0748 -> 598 H+ + 299 ADP + 598 phosphate + 299 GDP + 5 tRNA(Val), cytoplasmic + 12 tRNA(Ile), cytoplasmic + 13 tRNA(Leu), cytoplasmic + 3 tRNA(Trp), cytoplasmic + 3 tRNA(Met), cytoplasmic + 3 tRNA(Cys), cytoplasmic + 4 tRNA(His), cytoplasmic + 7 tRNA(Tyr), cytoplasmic + 10 tRNA(Ala), cytoplasmic + 6 tRNA(Asn), cytoplasmic + 2 tRNA(Gln), cytoplasmic + 7 tRNA(Gly), cytoplasmic + 12 tRNA(Lys), cytoplasmic + 5 tRNA(Phe), cytoplasmic + 15 tRNA(Pro), cytoplasmic + 13 tRNA(Ser), cytoplasmic + 10 tRNA(Thr), cytoplasmic + 12 tRNA(Asp), cytoplasmic + 3 s_1583 + 4 s_1591 + KLMA 70365 peptide  (cytoplasm)

17099. r_KLMA_70380_peptide_translation
   779 ATP + 1558 H2O + 779 GTP + 20 Val-tRNA(Val) + 23 Ile-tRNA(Ile) + 42 Leu-tRNA(Leu) + 4 Trp-tRNA(Trp) + 7 Met-tRNA(Met) + 6 Cys-tRNA(Cys) + 7 His-tRNA(His) + 14 Tyr-tRNA(Tyr) + 23 Ala-tRNA(Ala) + 22 Asn-tRNA(Asn) + 12 Gln-tRNA(Gln) + 17 Gly-tRNA(Gly) + 34 Lys-tRNA(Lys) + 21 Phe-tRNA(Phe) + 10 Pro-tRNA(Pro) + 29 Ser-tRNA(Ser) + 25 Thr-tRNA(Thr) + 25 Asp-tRNA(Asp) + 20 s_0428 + 28 s_0748 -> 1558 H+ + 779 ADP + 1558 phosphate + 779 GDP + 20 tRNA(Val), cytoplasmic + 23 tRNA(Ile), cytoplasmic + 42 tRNA(Leu), cytoplasmic + 4 tRNA(Trp), cytoplasmic + 7 tRNA(Met), cytoplasmic + 6 tRNA(Cys), cytoplasmic + 7 tRNA(His), cytoplasmic + 14 tRNA(Tyr), cytoplasmic + 23 tRNA(Ala), cytoplasmic + 22 tRNA(Asn), cytoplasmic + 12 tRNA(Gln), cytoplasmic + 17 tRNA(Gly), cytoplasmic + 34 tRNA(Lys), cytoplasmic + 21 tRNA(Phe), cytoplasmic + 10 tRNA(Pro), cytoplasmic + 29 tRNA(Ser), cytoplasmic + 25 tRNA(Thr), cytoplasmic + 25 tRNA(Asp), cytoplasmic + 20 s_1583 + 28 s_1591 + KLMA 70380 peptide  (cytoplasm)

17100. r_KLMA_70414_peptide_translation
   525 ATP + 1050 H2O + 525 GTP + 22 Val-tRNA(Val) + 14 Ile-tRNA(Ile) + 17 Leu-tRNA(Leu) + 3 Trp-tRNA(Trp) + 8 Met-tRNA(Met) + Cys-tRNA(Cys) + 7 His-tRNA(His) + 5 Tyr-tRNA(Tyr) + 16 Ala-tRNA(Ala) + 9 Asn-tRNA(Asn) + 12 Gln-tRNA(Gln) + 18 Gly-tRNA(Gly) + 38 Lys-tRNA(Lys) + 6 Phe-tRNA(Phe) + 12 Pro-tRNA(Pro) + 14 Ser-tRNA(Ser) + 14 Thr-tRNA(Thr) + 7 Asp-tRNA(Asp) + 18 s_0428 + 21 s_0748 -> 1050 H+ + 525 ADP + 1050 phosphate + 525 GDP + 22 tRNA(Val), cytoplasmic + 14 tRNA(Ile), cytoplasmic + 17 tRNA(Leu), cytoplasmic + 3 tRNA(Trp), cytoplasmic + 8 tRNA(Met), cytoplasmic + tRNA(Cys), cytoplasmic + 7 tRNA(His), cytoplasmic + 5 tRNA(Tyr), cytoplasmic + 16 tRNA(Ala), cytoplasmic + 9 tRNA(Asn), cytoplasmic + 12 tRNA(Gln), cytoplasmic + 18 tRNA(Gly), cytoplasmic + 38 tRNA(Lys), cytoplasmic + 6 tRNA(Phe), cytoplasmic + 12 tRNA(Pro), cytoplasmic + 14 tRNA(Ser), cytoplasmic + 14 tRNA(Thr), cytoplasmic + 7 tRNA(Asp), cytoplasmic + 18 s_1583 + 21 s_1591 + KLMA 70414 peptide  (cytoplasm)

17101. r_KLMA_70415_peptide_translation
   573 ATP + 1146 H2O + 573 GTP + 12 Val-tRNA(Val) + 9 Ile-tRNA(Ile) + 17 Leu-tRNA(Leu) + 2 Trp-tRNA(Trp) + 9 Met-tRNA(Met) + 4 His-tRNA(His) + 5 Tyr-tRNA(Tyr) + 26 Ala-tRNA(Ala) + 11 Asn-tRNA(Asn) + 11 Gln-tRNA(Gln) + 21 Gly-tRNA(Gly) + 29 Lys-tRNA(Lys) + 7 Phe-tRNA(Phe) + 8 Pro-tRNA(Pro) + 32 Ser-tRNA(Ser) + 10 Thr-tRNA(Thr) + 12 Asp-tRNA(Asp) + 24 s_0428 + 37 s_0748 -> 1146 H+ + 573 ADP + 1146 phosphate + 573 GDP + 12 tRNA(Val), cytoplasmic + 9 tRNA(Ile), cytoplasmic + 17 tRNA(Leu), cytoplasmic + 2 tRNA(Trp), cytoplasmic + 9 tRNA(Met), cytoplasmic + 4 tRNA(His), cytoplasmic + 5 tRNA(Tyr), cytoplasmic + 26 tRNA(Ala), cytoplasmic + 11 tRNA(Asn), cytoplasmic + 11 tRNA(Gln), cytoplasmic + 21 tRNA(Gly), cytoplasmic + 29 tRNA(Lys), cytoplasmic + 7 tRNA(Phe), cytoplasmic + 8 tRNA(Pro), cytoplasmic + 32 tRNA(Ser), cytoplasmic + 10 tRNA(Thr), cytoplasmic + 12 tRNA(Asp), cytoplasmic + 24 s_1583 + 37 s_1591 + KLMA 70415 peptide  (cytoplasm)